1797112.0 (lanl/friendlyNets): Methane metabolism
Organism: Olsenella sp. kh2p3
4 reactions and 5 genes.
The model file names no subsystems; reactions are grouped by the subsystem or pathway that their identifiers have in BiGG, VMH, KEGG or MetaCyc, so a group may be only a fragment of its pathway.

1. S-(hydroxymethyl)glutathione synthase (rxn04791_c0), EC 4.4.1.22
   GSH + Formaldehyde <-> S-(Hydroxymethyl)glutathione  (cytosol)

2. ATP:D-fructose-6-phosphate 1-phosphotransferase (rxn00545_c0), EC 2.7.1.11
   D-fructose-6-phosphate + ATP -> D-fructose-1,6-bisphosphate + ADP + H+  (cytosol)
   Genes: MCR5392739.1

3. D-Fructose-1,6-bisphosphate 1-phosphohydrolase (rxn00549_c0), EC 3.1.3.11
   H2O + D-fructose-1,6-bisphosphate -> Phosphate + D-fructose-6-phosphate  (cytosol)
   Genes: MCR5392349.1 or MCR5392963.1

4. D-fructose-1,6-bisphosphate D-glyceraldehyde-3-phosphate-lyase (glycerone-phosphate-forming) (rxn00786_c0), EC 4.1.2.13
   D-fructose-1,6-bisphosphate <-> Glycerone-phosphate + Glyceraldehyde3-phosphate  (cytosol)
   Genes: MCR5392525.1 or MCR5392934.1

Genes: MCR5392739.1, MCR5392349.1, MCR5392963.1, MCR5392525.1, MCR5392934.1